GDP-mannosebiosynthesisI in an organism or community that the file does not name
Subsystem of PlantCoreMetabolism v1.3.0 (cropsinsilico/tissue-specific-FBA-models), a genome-scale metabolic model of an organism or community that the file does not name. It holds 4 reactions and 21 genes.

1. 2.7.7.13-RXN:Mannose-1-phosphate guanylyltransferase
   0.65 GTP + H+ + MANNOSE-1P + 0.35 aGTP → 0.35 aPPI + 0.65 PPi + GDP-MANNOSE  (c1)
   Genes: Glyma.11G223700 or Glyma.18G034400 or Glyma.19G050100 or Glyma.06G186400 or Glyma.04G178400 or Glyma.14G065900 or Glyma.02G250800 or Glyma.11G223500 or Glyma.19G072300

2. PGLUCISOM-RXN:Glucose-6-phosphate isomerase, EC 5.3.1.9
   GLC-6-P ⇌ FRUCTOSE-6P  (c1)
   Genes: Glyma.06G094300 or Glyma.19G017200 or Glyma.06G093100 or Glyma.14G180500 or Glyma.06G094300 or Glyma.04G092400 or Glyma.06G032500 or Glyma.14G180500 or Glyma.04G092400 or Glyma.06G093100 or Glyma.02G212600 or Glyma.02G212600 or Glyma.04G032600

3. MANNPISOM-RXN:Mannose-6-phosphate isomerase, EC 5.3.1.8
   FRUCTOSE-6P ⇌ MANNOSE-6P  (c1)
   Genes: Glyma.18G296300 or Glyma.08G365900 or Glyma.19G049300 or Glyma.13G045700

4. PGLUCISOM-RXN:Glucose-6-phosphate isomerase, EC 5.3.1.9
   GLC-6-P ⇌ FRUCTOSE-6P  (compartment p1)
   Genes: Glyma.06G094300 or Glyma.19G017200 or Glyma.06G093100 or Glyma.14G180500 or Glyma.06G094300 or Glyma.04G092400 or Glyma.06G032500 or Glyma.14G180500 or Glyma.04G092400 or Glyma.06G093100 or Glyma.02G212600 or Glyma.02G212600 or Glyma.04G032600